One subsystem of SRR9205781.asm1 (Gibbons-Lab/2021_microbiome_course_data), a genome-scale metabolic model of an organism or community that the file does not name: 4 reactions and 4 genes.
The model file names no subsystems; reactions are grouped by the subsystem or pathway that their identifiers have in BiGG, VMH, KEGG or MetaCyc, so a group may be only a fragment of its pathway.

- L-Malate + NAD+ -> CO2 + NADH + Pyruvate in the cytosol. Malic enzyme (NAD) (EC 1.1.1.38, 1.1.1.39), encoded by k141_94_8.
- L-Malate + NADP+ -> CO2 + NADPH + Pyruvate in the cytosol. Malic enzyme (NADP) (EC 1.1.1.40), encoded by k141_94_8.
- H2O + Diphosphate -> H+ + 2 Phosphate in the cytosol. Inorganic diphosphatase (EC 3.6.1.1), encoded by k141_130_6 or k141_41_74.
- ATP + Oxaloacetate -> ADP + CO2 + Phosphoenolpyruvate in the cytosol. Phosphoenolpyruvate carboxykinase (EC 4.1.1.49), encoded by k141_86_31.

Genes: k141_94_8, k141_130_6, k141_41_74, k141_86_31

Subsystem: Anaplerotic Reactions